One subsystem of Coproplasma_avistercoris_corn_gapFilled_adapted (ParkinsonLab/Chicken_microbiome), a genome-scale metabolic model of an organism or community that the file does not name: 3 reactions and 1 gene.

reaction | equation | compartment | EC | gene rule | PMID
L-Leucine:2-oxoglutarate aminotransferase | 2-Oxoglutarate + L-Leucine ⇌ L-Glutamate + 4MOP | cytosol | 2.6.1.42 | k141_270_3933_2932 | -
L-Valine:2-oxoglutarate aminotransferase | 2-Oxoglutarate + L-Valine ⇌ L-Glutamate + 3-Methyl-2-oxobutanoate | cytosol | 2.6.1.42 | k141_270_3933_2932 | -
L-Isoleucine:2-oxoglutarate aminotransferase | 2-Oxoglutarate + L-Isoleucine ⇌ L-Glutamate + 3MOP | cytosol | 2.6.1.42 | k141_270_3933_2932 | -

Subsystem: L-valine degradation I